A KEGG organism pathway
Organism: Sphingobium sp. JS3065 (Prokaryotes > Bacteria > Alphaproteobacteria > Sphingobium)
The steps and any description are KEGG's general ones. This genome's genes are matched to them by orthology.
Only part of this genome's gene assignments is listed here.

[Reactions]
- 3-Hydroxyanthranilate => Cinnavalininate. 2 3-Hydroxyanthranilate + 4 Oxygen <=> Cinnavalininate + 2 Superoxide + 2 Hydrogen peroxide + 2 H+ (R02670, EC 1.11.1.21). Catalysed by catalase-peroxidase: katG (NUH86_19685).
- Indole-3-acetaldehyde => Indole-3-acetate. Indole-3-acetaldehyde + NAD+ + H2O <=> Indole-3-acetate + NADH + H+ (R02678, EC 1.2.1.3). Catalysed by aldehyde dehydrogenase (NAD+): NUH86_18280.
- 2-Oxoadipate => Glutaryl-CoA. 2-Oxoadipate + CoA + NAD+ <=> Glutaryl-CoA + CO2 + NADH + H+ (R01933, EC 1.2.1.-). Catalysed by dihydrolipoyl dehydrogenase: lpdA (NUH86_03730), lpdA (NUH86_09370); 2-oxoglutarate dehydrogenase E2 component (dihydrolipoamide succinyltransferase): odhB (NUH86_09380).
- Crotonoyl-CoA => (S)-3-Hydroxybutanoyl-CoA. (S)-3-Hydroxybutanoyl-CoA <=> Crotonoyl-CoA + H2O (R03026, EC 4.2.1.17). Catalysed by enoyl-CoA hydratase: NUH86_07395.
- Acetoacetyl-CoA => Acetyl-CoA. 2 Acetyl-CoA <=> CoA + Acetoacetyl-CoA (R00238, EC 2.3.1.9). Catalysed by acetyl-CoA C-acetyltransferase: bktB (NUH86_04755), NUH86_05915.
- 5-Hydroxyindoleacetaldehyde => 5-Hydroxyindoleacetate. 5-Hydroxyindoleacetaldehyde + NAD+ + H2O <=> 5-Hydroxyindoleacetate + H+ + NADH (R04903, EC 1.2.1.3). Catalysed by aldehyde dehydrogenase (NAD+): NUH86_18280.

Name of this pathway: Tryptophan metabolism - Sphingobium sp. JS3065
KEGG pathway spjs00380
Class: Metabolism > Amino acid metabolism
